Pathway: Glycine, serine and threonine metabolism - Limnohabitans sp. TEGF004
KEGG pathway limt00260
Organism: Limnohabitans sp. TEGF004 (Prokaryotes > Bacteria > Betaproteobacteria > Limnohabitans)
Projected from a reference pathway through KEGG orthologs, so not all of it need apply to this organism.
Only part of this genome's gene assignments is listed here.
Class: Metabolism > Amino acid metabolism

Threonine biosynthesis, aspartate => homoserine => threonine (module M00018, partly present)
(1) L-Aspartate => 4-Phospho-L-aspartate. Reaction R00480.
(2) 4-Phospho-L-aspartate => L-Aspartate 4-semialdehyde. L-Aspartate 4-semialdehyde + Orthophosphate + NADP+ <=> 4-Phospho-L-aspartate + NADPH + H+ (R02291, EC 1.2.1.11). Catalysed by aspartate-semialdehyde dehydrogenase: asd (LTEGF4_05080).
(3) L-Aspartate 4-semialdehyde <=> L-Homoserine. Reaction R01773 or R01775.
(4) L-Homoserine => O-Phospho-L-homoserine. ATP + L-Homoserine <=> ADP + O-Phospho-L-homoserine (R01771, EC 2.7.1.39). Catalysed by homoserine kinase type II: thrB (LTEGF4_18020).
(5) O-Phospho-L-homoserine => L-Threonine. O-Phospho-L-homoserine + H2O <=> L-Threonine + Orthophosphate (R01466, EC 4.2.3.1). Catalysed by threonine synthase: thrC (LTEGF4_08790).

Serine biosynthesis, glycerate-3P => serine (module M00020, partly present)
(1) 3-Phospho-D-glycerate <=> 3-Phosphonooxypyruvate. 3-Phospho-D-glycerate + NAD+ <=> 3-Phosphonooxypyruvate + NADH + H+ (R01513, EC 1.1.1.95). Catalysed by D-3-phosphoglycerate dehydrogenase / 2-oxoglutarate reductase: LTEGF4_13080.
(2) 3-Phosphonooxypyruvate <=> O-Phospho-L-serine. O-Phospho-L-serine + 2-Oxoglutarate <=> 3-Phosphonooxypyruvate + L-Glutamate (R04173, EC 2.6.1.52). Catalysed by phosphoserine aminotransferase: serC (LTEGF4_17480).
(3) O-Phospho-L-serine => L-Serine. Reaction R00582.

Further reactions
Glycine <=> L-Serine. 5,10-Methylenetetrahydrofolate + Glycine + H2O <=> Tetrahydrofolate + L-Serine (R00945, EC 2.1.2.1). Catalysed by glycine hydroxymethyltransferase: glyA (LTEGF4_15590).
L-Serine => Pyruvate. L-Serine <=> Pyruvate + Ammonia (R00220, EC 4.3.1.19). Catalysed by threonine dehydratase: ilvA (LTEGF4_03310).
Dihydrolipoylprotein => Lipoylprotein. Dihydrolipoylprotein + NAD+ <=> Lipoylprotein + NADH + H+ (R03815, EC 1.8.1.4). Catalysed by dihydrolipoyl dehydrogenase: lpdA (LTEGF4_10840), odhL (LTEGF4_11190).
L-Threonine => 2-Oxobutanoate. L-Threonine <=> 2-Oxobutanoate + Ammonia (R00996, EC 4.3.1.19). Catalysed by threonine dehydratase: ilvA.
L-Serine => L-Tryptophan. L-Serine + Indoleglycerol phosphate <=> L-Tryptophan + D-Glyceraldehyde 3-phosphate + H2O (R02722, EC 4.2.1.20). Catalysed by tryptophan synthase alpha chain: trpA (LTEGF4_05030).
2-Phospho-D-glycerate <=> 3-Phospho-D-glycerate (R01518, EC 5.4.2.11). Catalysed by 2,3-bisphosphoglycerate-dependent phosphoglycerate mutase: gpmA (LTEGF4_21570).

Other genes on the map
gcvH (LTEGF4_07920): glycine cleavage system H protein [K02437]
